Path2Models BMID000000142348: Arginine and proline metabolism
Organism: Bordetella parapertussis (strain Bpp5)
43 reactions and 50 genes.
The model assigns no subsystems; reactions are grouped by the KEGG pathway of their KEGG reaction, so a group may be only a fragment of its pathway. Arrows are two-way because the pipeline did not curate directions.

reaction | equation | compartment | EC | gene rule | PMID
2-(Nomega-L-arginino)succinate arginine-lyase (fumarate-forming) | L-argininium(1+) + fumarate(2-) ⇌ (N(omega)-L-arginino)succinate(1-) | intracellular | 4.3.2.1 | BN117_2365 or BN117_3382 | -
L-Citrulline:L-aspartate ligase (AMP-forming) | H(+) + diphosphate(3-) + AMP + (N(omega)-L-arginino)succinate(1-) ⇌ L-citrulline zwitterion + ATP + L-aspartate(1-) | intracellular | 6.3.4.5 | BN117_1866 | -
N-acetyl-L-citrulline amidohydrolase | H2O + N-acetyl-L-citrullinate ⇌ L-citrulline zwitterion + acetate | intracellular | 3.5.1.16, 3.5.1.- | BN117_3288 or BN117_4337 | -
N2-Acetyl-L-ornithine amidohydrolase | H2O + N(2)-acetyl-L-ornithine zwitterion ⇌ L-ornithinium(1+) + acetate | intracellular | 3.5.1.14, 3.5.1.16 | BN117_3288 or BN117_4337 or BN117_4027 | -
N2-Acetyl-L-ornithine:L-glutamate N-acetyltransferase | L-ornithinium(1+) + N-acetyl-L-glutamate(2-) ⇌ N(2)-acetyl-L-ornithine zwitterion + L-glutamate | intracellular | 2.3.1.35 | BN117_4027 or BN117_3288 or BN117_4337 | -
N2-Acetyl-L-ornithine:2-oxoglutarate aminotransferase | 2-oxoglutarate + N(2)-acetyl-L-ornithine zwitterion ⇌ 2-acetamido-5-oxopentanoate + L-glutamate | intracellular | 2.6.1.11 | BN117_4498 | -
N-acetyl-L-glutamate-5-semialdehyde:NADP+ 5-oxidoreductase (phosphrylating) | H(+) + N-acetyl-L-gamma-glutamyl phosphate(3-) + NADPH ⇌ 2-acetamido-5-oxopentanoate + NADP(+) + phosphate | intracellular | 1.2.1.38 | BN117_3956 | -
L-Glutamate:NADP+ oxidoreductase (deaminating) | H2O + NADP(+) + L-glutamate ⇌ H(+) + NH4(+) + 2-oxoglutarate + NADPH | intracellular | 1.4.1.13, 1.4.1.2, 1.4.1.3, 1.4.1.4 | BN117_2479 or BN117_4136 or BN117_3058 or BN117_3133 or BN117_3743 or BN117_4386 or BN117_4387 | -
L-glutamate:NAD+ oxidoreductase (deaminating) | H2O + NAD(+) + L-glutamate ⇌ H(+) + NADH(2-) + NH4(+) + 2-oxoglutarate | intracellular | 1.4.1.2, 1.4.1.3, 1.4.1.4 | BN117_2479 or BN117_4136 or BN117_3058 or BN117_3133 or BN117_3743 or BN117_4386 or BN117_4387 | -
L-erythro-4-hydroxyglutamate:2-oxoglutarate aminotransferase | 2-oxoglutarate + 4-hydroxy-L-glutamate(1-) ⇌ L-glutamate + D-4-hydroxy-2-oxoglutarate | intracellular | 2.6.1.1, 2.6.1.23 | BN117_3058 or BN117_3133 or BN117_3743 or BN117_0166 or BN117_0327 | -
D-Aspartate:2-oxoglutarate aminotransferase | 4-hydroxy-L-glutamate(1-) + oxaloacetate ⇌ D-4-hydroxy-2-oxoglutarate + D-aspartate(1-) | intracellular | 2.6.1.21 | BN117_0166 or BN117_0327 or BN117_3058 or BN117_3133 or BN117_3743 | -
D-4-Hydroxy-2-oxoglutarate glyoxylate-lyase | pyruvate + glyoxylate ⇌ D-4-hydroxy-2-oxoglutarate | intracellular | 4.1.1.3, 4.1.2.14, 4.1.3.16 | BN117_1329 | -
L-Glutamate:ammonia ligase (ADP-forming) | H(+) + L-glutamine zwitterion + ADP + phosphate ⇌ NH4(+) + ATP + L-glutamate | intracellular | 6.3.1.2 | BN117_2689 | -
(S)-1-pyrroline-5-carboxylate:NAD+ oxidoreductase | 2 H2O + (S)-1-pyrroline-5-carboxylate + NAD(+) ⇌ H(+) + NADH(2-) + L-glutamate | intracellular | 1.5.1.-, 1.5.1.12 | BN117_1904 | -
(S)-1-pyrroline-5-carboxylate:NADP+ oxidoreductase | 2 H2O + (S)-1-pyrroline-5-carboxylate + NADP(+) ⇌ H(+) + NADPH + L-glutamate | intracellular | 1.5.1.12 | BN117_1904 | -
acetyl-CoA:L-glutamate N-acetyltransferase | H(+) + CoA + N-acetyl-L-glutamate(2-) ⇌ acetyl-CoA(4-) + L-glutamate | intracellular | 2.1.4.1, 2.3.1.1 | BN117_1722 or BN117_4027 | -
L-Glutamate 5-semialdehyde:NAD+ oxidoreductase | H2O + L-glutamic 5-semialdehyde zwitterion + NAD(+) ⇌ 2 H(+) + NADH(2-) + L-glutamate | intracellular | 1.5.1.12 | BN117_1904 | -
ATP:L-glutamate 5-phosphotransferase | ATP + L-glutamate ⇌ L-gamma-glutamyl phosphate(2-) + ADP | intracellular | 2.7.2.11 | BN117_0305 | -
L-glutamate-5-semialdehyde:NADP+ 5-oxidoreductase (phosphorylating) | H(+) + L-gamma-glutamyl phosphate(2-) + NADPH ⇌ L-glutamic 5-semialdehyde zwitterion + NADP(+) + phosphate | intracellular | 1.2.1.41 | BN117_1570 | -
L-Proline:NADP+ 5-oxidoreductase | 2 H(+) + (S)-1-pyrroline-5-carboxylate + NADPH ⇌ L-proline + NADP(+) | intracellular | 1.5.1.2 | BN117_2291 or BN117_2645 or BN117_1904 | -
trans-4-Hydroxy-L-proline:NADP+ 5-oxidoreductase | H(+) + H(+) + NADPH + 1-pyrroline-3-hydroxy-5-carboxylate ⇌ NADP(+) + trans-4-hydroxy-L-proline zwitterion | intracellular | 1.5.1.12, 1.5.1.2 | BN117_2291 or BN117_2645 | -
trans-4-Hydroxy-L-proline:NAD+ 5-oxidoreductase | H(+) + H(+) + NADH(2-) + 1-pyrroline-3-hydroxy-5-carboxylate ⇌ NAD(+) + trans-4-hydroxy-L-proline zwitterion | intracellular | 1.5.1.12, 1.5.1.2 | BN117_2291 or BN117_2645 | -
trans-4-Hydroxy-L-proline:(acceptor) oxidoreductase | H(+) + FADH2 + 1-pyrroline-3-hydroxy-5-carboxylate ⇌ trans-4-hydroxy-L-proline zwitterion + FAD | intracellular | 1.5.-.-, 1.5.1.12, 1.5.99.8 | BN117_2291 or BN117_2645 | -
L-Proline:NAD+ 5-oxidoreductase | H(+) + H(+) + NADH(2-) + (S)-1-pyrroline-5-carboxylate ⇌ L-proline + NAD(+) | intracellular | 1.5.1.2, 1.5.99.8 | BN117_2291 or BN117_2645 or BN117_1904 | -
L-1-Pyrroline-3-hydroxy-5-carboxylate:NAD+ oxidoreductase | 2 H2O + NAD(+) + 1-pyrroline-3-hydroxy-5-carboxylate ⇌ H(+) + NADH(2-) + 4-hydroxy-L-glutamate(1-) | intracellular | 1.5.1.-, 1.5.1.12 | BN117_1904 | -
L-1-Pyrroline-3-hydroxy-5-carboxylate:NADP+ oxidoreductase | 2 H2O + NADP(+) + 1-pyrroline-3-hydroxy-5-carboxylate ⇌ H(+) + 4-hydroxy-L-glutamate(1-) + NADPH | intracellular | 1.5.1.12 | BN117_1904 | -
L-erythro-4-Hydroxyglutamate:NAD+ oxidoreductase | H2O + L-4-hydroxyglutamate semialdehyde + NAD(+) ⇌ 2 H(+) + NADH(2-) + 4-hydroxy-L-glutamate(1-) | intracellular | 1.5.1.12, 1.5.99.8 | BN117_1904 | -
4-aminobutanal:NAD+ 1-oxidoreductase | H2O + 4-ammoniobutanal + NAD(+) ⇌ 2 H(+) + NADH(2-) + 4-aminobutanoate | intracellular | 1.2.1.-, 1.2.1.19, 1.2.1.3 | BN117_1325 or BN117_4243 or BN117_4512 | -
4-Aminobutyraldehyde:NAD+ oxidoreductase | H2O + 4-ammoniobutanal + NADP(+) ⇌ 2 H(+) + 4-aminobutanoate + NADPH | intracellular | 1.2.1.3 | BN117_1325 or BN117_4243 or BN117_4512 | -
N4-Acetylaminobutanal:NAD+ oxidoreductase | 2 H(+) + NADH(2-) + 4-acetamidobutanoate ⇌ 4-acetamidobutanal + H2O + NAD(+) | intracellular | 1.2.1.3 | BN117_1325 or BN117_4243 or BN117_4512 | -
L-proline:(acceptor) oxidoreductase | H(+) + AH2 + (S)-1-pyrroline-5-carboxylate ⇌ L-proline + an oxidized electron acceptor | intracellular | 1.5.99.8 | BN117_1904 or BN117_2291 or BN117_2645 | -
R00135 | H2O + a peptide ⇌ L-proline + a peptide | intracellular | 3.4.11.5 | BN117_0500 | -
L-ornithine ammonia-lyase (cyclizing; L-proline-forming) | L-ornithinium(1+) ⇌ L-proline + NH4(+) | intracellular | 4.3.1.12 | BN117_1350 or BN117_2038 or BN117_3776 or BN117_4248 | -
Urea amidohydrolase | 2 H(+) + urea + H2O ⇌ CO(2) + 2 NH4(+) | intracellular | 3.5.1.5 | BN117_3929 or BN117_3930 or BN117_3932 | -
L-arginine carboxy-lyase (agmatine-forming) | H(+) + L-argininium(1+) ⇌ CO(2) + agmatinium(2+) | intracellular | 4.1.1.19 | BN117_0796 | -
Agmatine amidinohydrolase | H2O + agmatinium(2+) ⇌ urea + putrescine | intracellular | 3.5.3.11 | BN117_2510 or BN117_3448 | -
carboxyspermidine carboxy-lyase (spermidine-forming) | H(+) + carboxyspermidine ⇌ spermidine(3+) + CO(2) | intracellular | 4.1.1.-, 4.1.1.96 | BN117_0994 | -
carboxynorspermidine carboxy-lyase (norspermidine-forming) | H(+) + carboxynorspermidine ⇌ CO(2) + bis(3-azaniumylpropyl)azanium | intracellular | 4.1.1.-, 4.1.1.96 | BN117_0994 | -
4-Guanidinobutanamide amidohydrolase | H2O + 4-guanidiniumylbutanamide(1+) ⇌ 4-guanidinobutanoic acid zwitterion + NH4(+) | intracellular | 3.5.1.4 | BN117_0598 or BN117_1001 or BN117_2953 or BN117_4530 | -
L-Glutamine amidohydrolase | H2O + L-glutamine zwitterion ⇌ NH4(+) + L-glutamate | intracellular | 1.4.1.13, 1.4.7.1, 3.5.1.2, 3.5.1.38, 4.3.3.6, 6.3.5.4, 6.3.5.5 | BN117_2689 | -
ATP:N-acetyl-L-glutamate 5-phosphotransferase | ATP + N-acetyl-L-glutamate(2-) ⇌ N-acetyl-L-gamma-glutamyl phosphate(3-) + ADP | intracellular | 2.7.2.8 | BN117_4121 | -
N-Methylimidazolidine-2,4-dione amidohydrolase (ATP-hydrolysing) | 2 H(+) + N-carbamoylsarcosinate + ADP + phosphate ⇌ N-methylhydantoin + 2 H2O + ATP | intracellular | 3.5.2.14 | BN117_0312 or BN117_3134 or BN117_3135 or BN117_3372 | -
Creatinine amidohydrolase | creatinine + H2O ⇌ creatine zwitterion | intracellular | 3.5.2.10 | BN117_1290 | -